L-phenylalanine biosynthesis II in an organism or community that the file does not name
Subsystem of GCA_900200035.1 (dienerlab/2026_strain_course), a genome-scale metabolic model of an organism or community that the file does not name. It holds 5 reactions and 8 genes.

- H+ + Pretyrosine -> H2O + CO2 + L-Phenylalanine in the cytosol. L-arogenate hydro-lyase (decarboxylating; L-phenylalanine-forming) (EC 4.2.1.51), encoded by FZTC01000012_1_6. KEGG R00691; MetaNetX MNXR95958.
- Chorismate -> Prephenate in the cytosol. Chorismate pyruvatemutase (EC 5.4.99.5), encoded by FZTC01000012_1_6 or FZTC01000012_1_8 or FZTC01000015_1_540 or FZTC01000022_1_184. KEGG R01715; MetaNetX MNXR96708.
- H+ + Prephenate -> H2O + CO2 + Phenylpyruvate in the cytosol. prephenate hydro-lyase (decarboxylating; phenylpyruvate-forming) (EC 4.2.1.51), encoded by FZTC01000012_1_6. MetaNetX MNXR103123.
- Oxaloacetate + Pretyrosine <-> L-Aspartate + Prephenate in the cytosol. L-arogenate:2-oxoglutarate aminotransferase (EC 2.6.1.1, 2.6.1.57, 2.6.1.27), encoded by FZTC01000007_1_6 or FZTC01000009_1_54 or FZTC01000015_1_898 or FZTC01000017_1_27. KEGG R01731; MetaNetX MNXR107146.
- 2-Oxoglutarate + Pretyrosine <-> L-Glutamate + Prephenate in the cytosol. L-arogenate:2-oxoglutarate aminotransferase (EC 2.6.1.79), encoded by FZTC01000017_1_27. KEGG R07276; MetaNetX MNXR110959.

Genes: FZTC01000012_1_6, FZTC01000012_1_8, FZTC01000015_1_540, FZTC01000022_1_184, FZTC01000007_1_6, FZTC01000009_1_54, FZTC01000015_1_898, FZTC01000017_1_27